Organism: Neisseria cinerea ATCC 14685
Category: Metabolite Pathway / Metabolic
Propagated by homology from SMP0000994

Summary
The biosynthesis of Valine and L-leucine from pyruvic acid starts with pyruvic acid interacting with a hydrogen ion through a acetolactate synthase / acetohydroxybutanoate synthase resulting in a release of a carbon dioxide, a (S)-2-acetolactate. The latter compound then interacts with a hydrogen ion through a NADPH-driven acetohydroxy acid isomeroreductase resulting in the release of a NADP, a (R) 2,3-dihydroxy-3-methylvalerate. The latter compound is then dehydrated by a dihydroxy acid dehydratase resulting in the release of a water molecule an 3-methyl-2-oxovaleric acid. The 3-methyl-2-oxovaleric acid can produce an L-valine by interacting with a L-glutamic acid through a Valine Transaminase resulting in the release of a Oxoglutaric acid and a L-valine. The 3-methyl-2-oxovaleric acid then interacts with an acetyl-CoA and a water molecule through a 2-isopropylmalate synthase resulting in the release of a hydrogen ion, a Coenzyme A and a 2-Isopropylmalic acid. The isopropylimalic acid is then hydrated by interacting with a isopropylmalate isomerase resulting in a 3-isopropylmalate. This compound then interacts with an NAD driven 3-isopropylmalate dehydrogenase resulting in a NADH, a hydrogen ion and a 2-isopropyl-3-oxosuccinate. The latter compound then interacts with hydrogen ion spontaneously resulting in a carbon dioxide and a ketoleucine. The ketoleucine then interacts with a L-glutamic acid through a branched-chain amino-acid aminotransferase resulting in the oxoglutaric acid and L-leucine.

Pathway: Secondary Metabolites: Valine and L-Leucine Biosynthesis from Pyruvate (SMP0467808)